One subsystem of Lactobacillus kefiranofaciens strain ATCC 43761 (Tjmoutinho/Lactobacillus), a genome-scale metabolic model of Lactobacillus kefiranofaciens: 3 reactions and 5 genes.
The model file names no subsystems; reactions are grouped by the subsystem or pathway that their identifiers have in BiGG, VMH, KEGG or MetaCyc, so a group may be only a fragment of its pathway.

reaction | equation | compartment | EC | gene rule | PMID
trans-3-Chloro-2-propene-1-ol:NAD+ oxidoreductase | NAD + trans-3-Chloro-2-propene-1-ol <=> NADH + H+ + 3-Chloroallyl aldehyde | cytosol | 1.1.1.1 | 267818_._5_._peg_._1090 or 267818_._5_._peg_._1258 or 267818_._5_._peg_._745 or 267818_._5_._peg_._746 | -
cis-3-Chloro-2-propene-1-ol:NAD+ oxidoreductase | NAD + cis-3-Chloro-2-propene-1-ol <=> NADH + H+ + cis-3-Chloroallyl aldehyde | cytosol | 1.1.1.1 | 267818_._5_._peg_._1090 or 267818_._5_._peg_._1258 or 267818_._5_._peg_._745 or 267818_._5_._peg_._746 | -
dichloromethane chloride-lyase (adding H2O; chloride-hydrolysing; formaldehyde-forming) | H2O + Dichloromethane <=> Formaldehyde + 2 H+ + 2 Cl- | cytosol | 4.5.1.3 | 267818_._5_._peg_._2108 | -

Genes: 267818_._5_._peg_._1090, 267818_._5_._peg_._1258, 267818_._5_._peg_._745, 267818_._5_._peg_._746, 267818_._5_._peg_._2108

Subsystem: Chloroalkane and chloroalkene degradation